AA5 (Toepfer-Lab/C7-maize-syncom): Exchange and demand reactions
Organism: an organism or community that the file does not name
253 reactions.

Boundary reactions, extracellular space, both ways: 1,4-alpha-D-glucan; 2,5-diketo-D-gluconate; N 2 methyl 3 5 dinitrophenyl 4 methyl 3 5 dinitroaniline; 2-Phosphoglycolate; 3,4-Dihydroxybenzoate; N N bis 3 5 dinitrotolyl amine; 3-Methylbutanoic acid; 3-Oxoadipate; 4-Aminobutanal; 4-Aminobenzoate; 4-Hydroxybenzaldehyde; 4-Hydroxybenzoate; Trans 4 Hydroxy L proline; 5-Dehydro-D-gluconate; 5'-deoxyribose; 5-Methylcytosine; 5-Methylthio-5-deoxy-D-ribulose 1-phosphate; L-alanine-D-glutamate-meso-2,6-diaminoheptanedioate-D-alanine; L-alanine-D-glutamate-meso-2,6-diaminoheptanedioate; L-alanine-D-glutamate; L-alanine-L-glutamate; 3 Hydroxypentanoic acid; 4-aminobenzoate-glutamate; L Arabinitol; Acetate; Acetaldehyde; N-Acetyl-D-glucosamine 1-phosphate; N-Acetyl-L-glutamate; R Acetoin; Acetamide; Adenosine; Agmatine; 2-Oxoglutarate; Ala L asp L; Ala L glu L; Ala-L-Thr-L; D-Alanine; L-Alanine; Ala-Gln; Ala-His; Ala-Leu; D-Alanyl-D-alanine; L-alanylglycine; Allantoin; N-Acetyl-D-glucosamine(anhydrous)N-Acetylmuramic acid; Ampicillin; L-Arabinose; L-Arginine; L-Ascorbate; L-Asparagine; Arsenite; Arsenate; L-Aspartate; Butanol; Butyrate (n-C4:0); Benzoate; Calcium; Catechol; Cadmium; Cellobiose; Cys Gly; Methanethiol; Choline; Choline sulfate; Chsterol c; Citrate; Chloride; Chloramphenicol; Carboxymycobactin T (R=8 carbon, final carbon is carboxyl group); CO2; Carbon monoxide; Co2+; L-Carnitine; Copper; Hydrogen cyanide; L-Cysteine; Cytidine; Deoxyadenosine; Deoxycytidine; Dodecanoate (n-C12:0); Deoxyguanosine; Dihydroxyacetone; Deoxyinosine; Doxorubicin; Deoxyribose; Deoxyuridine; L Ectoine; Enterochelin; Ethanolamine; Ethanol; Formaldehyde; Fe2+; Iron (Fe3+); Fe(III)dicitrate; Iron III chelated mycobactin T; Ferrypyoverdine P putida KT2440 specific; Fe-enterobactin; Folate; Formate; N-Formimidoyl-L-glutamate; Fumarate; Fusidic acid; Sn-Glycero-3-phosphocholine; Glycerophosphoglycerol; Glycerophosphoserine; Beta D glucose 6 phosphate; Beta D-Galactose; D-Galactose; D-Galactarate; D-Galacturonate; Glycolaldehyde; D-Glucose; D-Glucuronate; L-Glutamine; L-Glutamate; Beta-1,3/1,4-glucan (Barley, n=4, Glc beta1->3,4 Glc); Beta-1,3/1,4-glucan (Barley, n=6, Glc beta1->3,4 Glc); Glutarate; Gly asn L; Gly asp L; Gly-Cys; Glycine; Gly-Gln; Gly glu L; Gly-Leu; Gly-Met; Gly-Phe; Gly pro L C7H12N2O3; Gly-Tyr; Glycine betaine; Glycerol 3-phosphate; Glycerol; Glycine-glycine-glutamine tripeptide; Guanosine; Reduced glutathione; Guanine; Hydrogen; Hydrogen peroxide; H2O; Hydrogen sulfide; H+; Bicarbonate; Hexadecanoate (n-C16:0); Hexadecenoate (n-C16:1); 3-[(3aS,4S,5R,7aS)-5-hydroxy-7a-methyl-1-oxo-octahydro-1H-indene-4-carboxylate; L-Histidine; L-Homoserine; Hexanoate (n-C6:0); Hypoxanthine; Isobutyrate.

Boundary reactions, extracellular space, both ways: Isocitrate; L-Isoleucine; Indole 3 acetate; Indole; Myo-Inositol; Inosine; Iron bound extracellular staphyloferrin A; Iron bound extracellular staphyloferrin B; Potassium; Lactose; L-Leucine; Laminaribiose; L-Lysine; Lysine-glutamine-glycine tripeptide; M-Xylene; L-Malate; Maltoheptaose; Mannotetraose; Mycobactin T; Melibiose; Methanol; Met L ala L C8H16N2O3S; D-Methionine; L-Methionine; Magnesium; Manganese; (2R,4S)-2-methyl-2,3,3,4-tetrahydroxytetrahydrofuran; Sodium; Ammonium; Nickel; NMN; Nitrite; Nitrate; Novobiocin; O2; Octadecanoate (n-C18:0); Octadecenoate (n-C18:1); Octanoate (n-C8:0); Ornithine; Oxalate; P-methyltoluene; Phenylacetaldehyde; Phenol palmitic acid; L-Phenylalanine; Protoheme; Phosphate; Propionate (n-C3:0); Phenol phthiocerol dimycocerosate (Mtb); L-Proline; L-Prolinylglycine; Pentanoate; Putrescine; Pyridoxine; Pyoverdine P putida specific; Pyruvate; D-Ribose; Sulfur; Salicylate; Salmochelin-S4; Salmochelin-S4-Fe-III; Selenate; L-Serine; Serine-glutamine-glycine tripeptide; Siroheme; Shikimate; Selenite; Sulfite; Sulfate; Spermidine; Staphyloferrin A; Staphyloferrin B; Succinate; Sucrose; D-tartrate; Thiocyanate; Tagatose; Thiamin; L-Threonine; Thymine; Thymidine; 2 4 6 Trinitrotoluene; Toluene; Alpha,alpha'-Trehalose 6-phosphate; Trehalose; L-Tryptophan; Thiosulfate; Tetradecanoate (n-C14:0); Tetradecenoate (n-C14:1); Tetracycline; L-Tyrosine; Uracil; Urea; Uridine; Vaccenic acid; L-Valine; Xanthosine; Xylotriose; D-Xylose; Xylan (4 backbone units, 1 glcur side chain); Xylobiose; Zinc.

Boundary reactions, cytosol, leaves the system: 2-Octaprenyl-6-hydroxyphenol; P-Cresol.